One subsystem of Generic genome-scale metabolic model of Homo sapiens (QuantitativeBiology/ai-hackathon-humangem), a genome-scale metabolic model of Homo sapiens: 76 reactions and 64 genes.

- glyceraldehyde + H+ + NADPH ⇌ glycerol + NADP+ in the cytosol. glycerol:NADP+ oxidoreductase (EC 1.1.1.1, 1.1.1.2, 1.1.1.21, 1.1.1.72), encoded by AKR1B1 or AKR1A1 or ADH6 or ADH1A or ADH1B or ADH5 or AKR1B10 or ADH4 or ADH1C. PMID 11716357, 6753936, 6815419, 8916913, 9693960. Rhea 23592; KEGG R01041; MetaNetX MNXR132924.
- glyceraldehyde + H2O + NAD+ → glycerate + 2 H+ + NADH in the cytosol. D-Glyceraldehyde:NAD+ oxidoreductase (EC 1.2.1.3), encoded by ALDH3A2 or ALDH2 or ALDH1B1 or ALDH9A1 or ALDH7A1. PMID 12705826, 170276, 6189823, 6285247, 8155713. Rhea 30783; KEGG R01752; MetaNetX MNXR133059.
- glycerol + NADP+ → glyceraldehyde + H+ + NADPH in the mitochondria. glycerol:NADP+ oxidoreductase (EC 1.1.1.1, 1.1.1.2, 1.1.1.21, 1.1.1.72), encoded by AKR1B1 or AKR1A1 or ADH6 or ADH1A or ADH5 or AKR1B10 or ADH4 or ADH1C. PMID 11716357, 6753936, 6815419, 8916913, 9693960. Rhea 23592; KEGG R01041; MetaNetX MNXR132924.
- glyceraldehyde + H2O + NAD+ → glycerate + 2 H+ + NADH in the mitochondria. D-Glyceraldehyde:NAD+ oxidoreductase (EC 1.2.1.3), encoded by ALDH3A2 or ALDH2 or ALDH1B1 or ALDH9A1 or ALDH7A1. PMID 12705826, 170276, 6189823, 6285247, 8155713. Rhea 30783; KEGG R01752; MetaNetX MNXR133059.
- H2O + PC-LD pool → 2-lysolecithin pool + H+ + fatty acid pool in the endoplasmic reticulum. phosphatidylcholine 2-acylhydrolase (EC 3.1.1.4), encoded by PLA2G10 or PLA2G3 or PLA2G4C or PLA2G4A or PLA2G2D or PLA2G12A or PLA2G5 or PLA2G2F or PLA2G4D or PLB1 or PLA2G4F or PLA2G1B or PLAAT3 or PLA2G6 or PLA2G4E or PLA2G2A or PLA2G2E or PLA2G4B. PMID 11275266, 14744027, 7356635. KEGG R01315.
- lauroyl-CoA + sn-glycerol-3-phosphate → 1-acylglycerol-3P-laur + CoA in the cytosol. glycerol-3-phosphate 1-O-acyltransferase (lauroyl-CoA) (EC 2.3.1.15), encoded by GPAM or GPAT3 or GPAT4 or GPAT2. PMID 12573444, 17170135, 17389595. Rhea 35727; MetaNetX MNXR167088.
- sn-glycerol-3-phosphate + tridecanoyl-CoA → 1-acylglycerol-3P-tridec + CoA in the cytosol. glycerol-3-phosphate 1-O-acyltransferase (sn-glycerol-3-phosphate) (EC 2.3.1.15), encoded by GPAM or GPAT3 or GPAT4 or GPAT2. PMID 12573444, 17170135, 17389595. MetaNetX MNXR205080.
- myristoyl-CoA + sn-glycerol-3-phosphate → 1-acylglycerol-3P-myrist + CoA in the cytosol. glycerol-3-phosphate 1-O-acyltransferase (myristoyl-CoA) (EC 2.3.1.15), encoded by GPAM or GPAT3 or GPAT4 or GPAT2. PMID 12573444, 17170135, 17389595. Rhea 35731; MetaNetX MNXR126823.
- (9E)-tetradecenoyl-CoA + sn-glycerol-3-phosphate → 1-acylglycerol-3P-9-tetrade + CoA in the cytosol. glycerol-3-phosphate 1-O-acyltransferase ((9E)-tetradecenoyl-CoA) (EC 2.3.1.15), encoded by GPAM or GPAT3 or GPAT4 or GPAT2. PMID 12573444, 17170135, 17389595. MetaNetX MNXR205081.
- (7Z)-tetradecenoyl-CoA + sn-glycerol-3-phosphate → 1-acylglycerol-3P-7-tetrade + CoA in the cytosol. glycerol-3-phosphate 1-O-acyltransferase ((7Z)-tetradecenoyl-CoA) (EC 2.3.1.15), encoded by GPAM or GPAT3 or GPAT4 or GPAT2. PMID 12573444, 17170135, 17389595.
- 5-tetradecenoyl-CoA + sn-glycerol-3-phosphate → 1-acylglycerol-3P-5-tetrade + CoA in the cytosol. glycerol-3-phosphate 1-O-acyltransferase (5-tetradecenoyl-CoA) (EC 2.3.1.15), encoded by GPAM or GPAT3 or GPAT4 or GPAT2. PMID 12573444, 17170135, 17389595. MetaNetX MNXR205082.
- pentadecanoyl-CoA + sn-glycerol-3-phosphate → 1-acylglycerol-3P-pentade + CoA in the cytosol. glycerol-3-phosphate 1-O-acyltransferase (pentadecanoyl-CoA) (EC 2.3.1.15), encoded by GPAM or GPAT3 or GPAT4 or GPAT2. PMID 12573444, 17170135, 17389595.
- palmitoyl-CoA + sn-glycerol-3-phosphate → 1-acylglycerol-3P-palm + CoA in the cytosol. glycerol-3-phosphate 1-O-acyltransferase (palmitoyl-CoA) (EC 2.3.1.15), encoded by GPAM or GPAT3 or GPAT4 or GPAT2. PMID 12573444, 17170135, 17389595. Rhea 35723; MetaNetX MNXR190046.
- palmitoleoyl-CoA + sn-glycerol-3-phosphate → 1-acylglycerol-3P-palmn + CoA in the cytosol. glycerol-3-phosphate 1-O-acyltransferase (palmitoleoyl-CoA) (EC 2.3.1.15), encoded by GPAM or GPAT3 or GPAT4 or GPAT2. PMID 12573444, 17170135, 17389595. Rhea 44188; MetaNetX MNXR168470.
- 7-hexadecenoyl-CoA + sn-glycerol-3-phosphate → 1-acylglycerol-3P-7-hexade + CoA in the cytosol. glycerol-3-phosphate 1-O-acyltransferase (7-hexadecenoyl-CoA) (EC 2.3.1.15), encoded by GPAM or GPAT3 or GPAT4 or GPAT2. PMID 12573444, 17170135, 17389595.
- heptadecanoyl-CoA + sn-glycerol-3-phosphate → 1-acylglycerol-3P-heptade + CoA in the cytosol. glycerol-3-phosphate 1-O-acyltransferase (heptadecanoyl-CoA) (EC 2.3.1.15), encoded by GPAM or GPAT3 or GPAT4 or GPAT2. PMID 12573444, 17170135, 17389595. MetaNetX MNXR205085.
- (10Z)-heptadecenoyl-CoA + sn-glycerol-3-phosphate → 1-acylglycerol-3P-10-heptade + CoA in the cytosol. glycerol-3-phosphate 1-O-acyltransferase ((10Z)-heptadecenoyl-CoA) (EC 2.3.1.15), encoded by GPAM or GPAT3 or GPAT4 or GPAT2. PMID 12573444, 17170135, 17389595.
- 9-heptadecenoyl-CoA + sn-glycerol-3-phosphate → 1-acylglycerol-3P-9-heptade + CoA in the cytosol. glycerol-3-phosphate 1-O-acyltransferase (9-heptadecenoyl-CoA) (EC 2.3.1.15), encoded by GPAM or GPAT3 or GPAT4 or GPAT2. PMID 12573444, 17170135, 17389595.
- sn-glycerol-3-phosphate + stearoyl-CoA → 1-acylglycerol-3P-stea + CoA in the cytosol. glycerol-3-phosphate 1-O-acyltransferase (sn-glycerol-3-phosphate) (EC 2.3.1.15), encoded by GPAM or GPAT3 or GPAT4 or GPAT2. PMID 12573444, 17170135, 17389595. Rhea 37195; MetaNetX MNXR127022.
- (13Z)-octadecenoyl-CoA + sn-glycerol-3-phosphate → 1-acylglycerol-3P-13-octade + CoA in the cytosol. glycerol-3-phosphate 1-O-acyltransferase ((13Z)-octadecenoyl-CoA) (EC 2.3.1.15), encoded by GPAM or GPAT3 or GPAT4 or GPAT2. PMID 12573444, 17170135, 17389595.
- cis-vaccenoyl-CoA + sn-glycerol-3-phosphate → 1-acylglycerol-3P-cis-vac + CoA in the cytosol. glycerol-3-phosphate 1-O-acyltransferase (cis-vaccenoyl-CoA) (EC 2.3.1.15), encoded by GPAM or GPAT3 or GPAT4 or GPAT2. PMID 12573444, 17170135, 17389595.
- oleoyl-CoA + sn-glycerol-3-phosphate → 1-acylglycerol-3P-ol + CoA in the cytosol. glycerol-3-phosphate 1-O-acyltransferase (oleoyl-CoA) (EC 2.3.1.15), encoded by GPAM or GPAT3 or GPAT4 or GPAT2. PMID 12573444, 17170135, 17389595.
- (9E)-octadecenoyl-CoA + sn-glycerol-3-phosphate → 1-acylglycerol-3P-9-octade + CoA in the cytosol. glycerol-3-phosphate 1-O-acyltransferase ((9E)-octadecenoyl-CoA) (EC 2.3.1.15), encoded by GPAM or GPAT3 or GPAT4 or GPAT2. PMID 12573444, 17170135, 17389595.
- (7Z)-octadecenoyl-CoA + sn-glycerol-3-phosphate → 1-acylglycerol-3P-7-octade + CoA in the cytosol. glycerol-3-phosphate 1-O-acyltransferase ((7Z)-octadecenoyl-CoA) (EC 2.3.1.15), encoded by GPAM or GPAT3 or GPAT4 or GPAT2. PMID 12573444, 17170135, 17389595.
- (6Z,9Z)-octadecadienoyl-CoA + sn-glycerol-3-phosphate → 1-acylglycerol-3P-6,9-octa + CoA in the cytosol. glycerol-3-phosphate 1-O-acyltransferase ((6Z,9Z)-octadecadienoyl-CoA) (EC 2.3.1.15), encoded by GPAM or GPAT3 or GPAT4 or GPAT2. PMID 12573444, 17170135, 17389595.
- nonadecanoyl-CoA + sn-glycerol-3-phosphate → 1-acylglycerol-3P-nanode + CoA in the cytosol. glycerol-3-phosphate 1-O-acyltransferase (nonadecanoyl-CoA) (EC 2.3.1.15), encoded by GPAM or GPAT3 or GPAT4 or GPAT2. MetaNetX MNXR205093.
- eicosanoyl-CoA + sn-glycerol-3-phosphate → 1-acylglycerol-3P-eico + CoA in the cytosol. glycerol-3-phosphate 1-O-acyltransferase (eicosanoyl-CoA) (EC 2.3.1.15), encoded by GPAM or GPAT3 or GPAT4 or GPAT2. PMID 12573444, 17170135, 17389595. MetaNetX MNXR205094.
- (13Z)-eicosenoyl-CoA + sn-glycerol-3-phosphate → 1-acylglycerol-3P-13-eicose + CoA in the cytosol. glycerol-3-phosphate 1-O-acyltransferase ((13Z)-eicosenoyl-CoA) (EC 2.3.1.15), encoded by GPAM or GPAT3 or GPAT4 or GPAT2. PMID 12573444, 17170135, 17389595.
- (11Z)-eicosenoyl-CoA + sn-glycerol-3-phosphate → 1-acylglycerol-3P-11-eico + CoA in the cytosol. glycerol-3-phosphate 1-O-acyltransferase ((11Z)-eicosenoyl-CoA) (EC 2.3.1.15), encoded by GPAM or GPAT3 or GPAT4 or GPAT2. PMID 12573444, 17170135, 17389595.
- 9-eicosenoyl-CoA + sn-glycerol-3-phosphate → 1-acylglycerol-3P-9-eicose + CoA in the cytosol. glycerol-3-phosphate 1-O-acyltransferase (9-eicosenoyl-CoA) (EC 2.3.1.15), encoded by GPAM or GPAT3 or GPAT4 or GPAT2. PMID 12573444, 17170135, 17389595.
- (8Z,11Z)-eicosadienoyl-CoA + sn-glycerol-3-phosphate → 1-acylglycerol-3P-8,11-eico + CoA in the cytosol. glycerol-3-phosphate 1-O-acyltransferase ((8Z,11Z)-eicosadienoyl-CoA) (EC 2.3.1.15), encoded by GPAM or GPAT3 or GPAT4 or GPAT2. PMID 12573444, 17170135, 17389595.
- (5Z,8Z,11Z)-eicosatrienoyl-CoA + sn-glycerol-3-phosphate → 1-acylglycerol-3P-5,8,11-eico + CoA in the cytosol. glycerol-3-phosphate 1-O-acyltransferase ((5Z,8Z,11Z)-eicosatrienoyl-CoA) (EC 2.3.1.15), encoded by GPAM or GPAT3 or GPAT4 or GPAT2. PMID 12573444, 17170135, 17389595.
- heneicosanoyl-CoA + sn-glycerol-3-phosphate → 1-acylglycerol-3P-heneico + CoA in the cytosol. glycerol-3-phosphate 1-O-acyltransferase (heneicosanoyl-CoA) (EC 2.3.1.15), encoded by GPAM or GPAT3 or GPAT4 or GPAT2. MetaNetX MNXR205099.
- docosanoyl-CoA + sn-glycerol-3-phosphate → 1-acylglycerol-3P-docosa + CoA in the cytosol. glycerol-3-phosphate 1-O-acyltransferase (docosanoyl-CoA) (EC 2.3.1.15), encoded by GPAM or GPAT3 or GPAT4 or GPAT2. PMID 12573444, 17170135, 17389595. MetaNetX MNXR205100.
- (13Z)-docosenoyl-CoA + sn-glycerol-3-phosphate → 1-acylglycerol-3P-13-docose + CoA in the cytosol. glycerol-3-phosphate 1-O-acyltransferase ((13Z)-docosenoyl-CoA) (EC 2.3.1.15), encoded by GPAM or GPAT3 or GPAT4 or GPAT2. PMID 12573444, 17170135, 17389595.
- (11Z)-docosenoyl-CoA + sn-glycerol-3-phosphate → 1-acylglycerol-3P-11-docose + CoA in the cytosol. glycerol-3-phosphate 1-O-acyltransferase ((11Z)-docosenoyl-CoA) (EC 2.3.1.15), encoded by GPAM or GPAT3 or GPAT4 or GPAT2. PMID 12573444, 17170135, 17389595.
- sn-glycerol-3-phosphate + tricosanoyl-CoA → 1-acylglycerol-3P-trico + CoA in the cytosol. glycerol-3-phosphate 1-O-acyltransferase (sn-glycerol-3-phosphate) (EC 2.3.1.15), encoded by GPAM or GPAT3 or GPAT4 or GPAT2. PMID 12573444, 17170135, 17389595.
- sn-glycerol-3-phosphate + tetracosanoyl-CoA → 1-acylglycerol-3P-tetraco + CoA in the cytosol. glycerol-3-phosphate 1-O-acyltransferase (sn-glycerol-3-phosphate) (EC 2.3.1.15), encoded by GPAM or GPAT3 or GPAT4 or GPAT2. PMID 12573444, 17170135, 17389595.
- (15Z)-tetracosenoyl-CoA + sn-glycerol-3-phosphate → 1-acylglycerol-3P-15-tetra + CoA in the cytosol. glycerol-3-phosphate 1-O-acyltransferase ((15Z)-tetracosenoyl-CoA) (EC 2.3.1.15), encoded by GPAM or GPAT3 or GPAT4 or GPAT2. PMID 12573444, 17170135, 17389595.
- hexacosanoyl-CoA + sn-glycerol-3-phosphate → 1-acylglycerol-3P-hexacosa + CoA in the cytosol. glycerol-3-phosphate 1-O-acyltransferase (hexacosanoyl-CoA) (EC 2.3.1.15), encoded by GPAM or GPAT3 or GPAT4 or GPAT2. PMID 12573444, 17170135, 17389595.
- hexacosenoyl-CoA + sn-glycerol-3-phosphate → 1-acylglycerol-3P-hexecose + CoA in the cytosol. glycerol-3-phosphate 1-O-acyltransferase (hexacosenoyl-CoA) (EC 2.3.1.15), encoded by GPAM or GPAT3 or GPAT4 or GPAT2. PMID 12573444, 17170135, 17389595.
- linolenoyl-CoA + sn-glycerol-3-phosphate → 1-acylglycerol-3P-linolen + CoA in the cytosol. glycerol-3-phosphate 1-O-acyltransferase (linolenoyl-CoA) (EC 2.3.1.15), encoded by GPAM or GPAT3 or GPAT4 or GPAT2. PMID 12573444, 17170135, 17389595.
- (6Z,9Z,12Z,15Z)-octadecatetraenoyl-CoA + sn-glycerol-3-phosphate → 1-acylglycerol-3P-6,9,12,15-octa + CoA in the cytosol. glycerol-3-phosphate acyltransferase (EC 2.3.1.15), encoded by GPAM or GPAT3 or GPAT4 or GPAT2. PMID 12573444, 17170135, 17389595.
- (8Z,11Z,14Z,17Z)-eicosatetraenoyl-CoA + sn-glycerol-3-phosphate → 1-acylglycerol-3P-8,11,14,17-eico + CoA in the cytosol. glycerol-3-phosphate 1-O-acyltransferase ((8Z,11Z,14Z,17Z)-eicosatetraenoyl-CoA) (EC 2.3.1.15), encoded by GPAM or GPAT3 or GPAT4 or GPAT2. PMID 12573444, 17170135, 17389595.
- (5Z,8Z,11Z,14Z,17Z)-eicosapentaenoyl-CoA + sn-glycerol-3-phosphate → 1-acylglycerol-3P-5,8,11,14,17-eico + CoA in the cytosol. glycerol-3-phosphate acyltransferase (EC 2.3.1.15), encoded by GPAM or GPAT3 or GPAT4 or GPAT2. PMID 12573444, 17170135, 17389595.
- (7Z,10Z,13Z,16Z,19Z)-docosapentaenoyl-CoA + sn-glycerol-3-phosphate → 1-acylglycerol-3P-7,10,13,16,19-docosa + CoA in the cytosol. glycerol-3-phosphate acyltransferase (EC 2.3.1.15), encoded by GPAM or GPAT3 or GPAT4 or GPAT2. PMID 12573444, 17170135, 17389595.
- (9Z,12Z,15Z,18Z,21Z)-tetracosapentaenoyl-CoA + sn-glycerol-3-phosphate → 1-acylglycerol-3P-9,12,15,18,21-tetra + CoA in the cytosol. glycerol-3-phosphate acyltransferase ((9Z,12Z,15Z,18Z,21Z)...) (EC 2.3.1.15), encoded by GPAM or GPAT3 or GPAT4 or GPAT2. PMID 12573444, 17170135, 17389595.
- (6Z,9Z,12Z,15Z,18Z,21Z)-tetracosahexaenoyl-CoA + sn-glycerol-3-phosphate → 1-acylglycerol-3P-6,9,12,15,18,21-tetra + CoA in the cytosol. glycerol-3-phosphate acyltransferase (EC 2.3.1.15), encoded by GPAM or GPAT3 or GPAT4 or GPAT2. PMID 12573444, 17170135, 17389595.
- (4Z,7Z,10Z,13Z,16Z,19Z)-docosahexaenoyl-CoA + sn-glycerol-3-phosphate → 1-acylglycerol-3P-4,7,10,13,16,19-doco + CoA in the cytosol. glycerol-3-phosphate acyltransferase (EC 2.3.1.15), encoded by GPAM or GPAT3 or GPAT4 or GPAT2. PMID 12573444, 17170135, 17389595.
- (11Z,14Z,17Z)-eicosatrienoyl-CoA + sn-glycerol-3-phosphate → 1-acylglycerol-3P-11,14,17-eico + CoA in the cytosol. glycerol-3-phosphate 1-O-acyltransferase ((11Z,14Z,17Z)-eicosatrienoyl-CoA) (EC 2.3.1.15), encoded by GPAM or GPAT3 or GPAT4 or GPAT2. PMID 12573444, 17170135, 17389595.
- 13,16,19-docosatrienoyl-CoA + sn-glycerol-3-phosphate → 1-acylglycerol-3P-13,16,19-doco + CoA in the cytosol. glycerol-3-phosphate 1-O-acyltransferase (13,16,19-docosatrienoyl-CoA) (EC 2.3.1.15), encoded by GPAM or GPAT3 or GPAT4 or GPAT2. PMID 12573444, 17170135, 17389595.
- 10,13,16,19-docosatetraenoyl-CoA + sn-glycerol-3-phosphate → 1-acylglycerol-3P-10,13,16,19-doco + CoA in the cytosol. glycerol-3-phosphate 1-O-acyltransferase (10,13,16,19-docosatetraenoyl-CoA) (EC 2.3.1.15), encoded by GPAM or GPAT3 or GPAT4 or GPAT2. PMID 12573444, 17170135, 17389595.
- 12,15,18,21-tetracosatetraenoyl-CoA + sn-glycerol-3-phosphate → 1-acylglycerol-3P-12,15,18,21-tetra + CoA in the cytosol. glycerol-3-phosphate 1-O-acyltransferase (12,15,18,21-tetracosatetraenoyl-CoA) (EC 2.3.1.15), encoded by GPAM or GPAT3 or GPAT4 or GPAT2. PMID 12573444, 17170135, 17389595.
- linoleoyl-CoA + sn-glycerol-3-phosphate → 1-acylglycerol-3P-lin + CoA in the cytosol. glycerol-3-phosphate 1-O-acyltransferase (linoleoyl-CoA) (EC 2.3.1.15), encoded by GPAM or GPAT3 or GPAT4 or GPAT2. PMID 12573444, 17170135, 17389595. Rhea 37203; MetaNetX MNXR167286.
- gamma-linolenoyl-CoA + sn-glycerol-3-phosphate → 1-acylglycerol-3P-gamma-lin + CoA in the cytosol. glycerol-3-phosphate 1-O-acyltransferase (gamma-linolenoyl-CoA) (EC 2.3.1.15), encoded by GPAM or GPAT3 or GPAT4 or GPAT2. PMID 12573444, 17170135, 17389595. MetaNetX MNXR205117.
- dihomo-gamma-linolenoyl-CoA + sn-glycerol-3-phosphate → 1-acylglycerol-3P-dihomo-gamma + CoA in the cytosol. glycerol-3-phosphate 1-O-acyltransferase (dihomo-gamma-linolenoyl-CoA) (EC 2.3.1.15), encoded by GPAM or GPAT3 or GPAT4 or GPAT2. PMID 12573444, 17170135, 17389595.
- arachidonoyl-CoA + sn-glycerol-3-phosphate → 1-acylglycerol-3P-arach + CoA in the cytosol. glycerol-3-phosphate 1-O-acyltransferase (arachidonyl-CoA) (EC 2.3.1.15), encoded by GPAM or GPAT3 or GPAT4 or GPAT2. PMID 12573444, 17170135, 17389595. Rhea 37463; MetaNetX MNXR167314.
- (7Z,10Z,13Z,16Z)-docosatetraenoyl-CoA + sn-glycerol-3-phosphate → 1-acylglycerol-3P-7,10,13,16-docosa + CoA in the cytosol. glycerol-3-phosphate 1-O-acyltransferase ((7Z,10Z,13Z,16Z)-docosatetraenoyl-CoA) (EC 2.3.1.15), encoded by GPAM or GPAT3 or GPAT4 or GPAT2. PMID 12573444, 17170135, 17389595.
- (9Z,12Z,15Z,18Z)-tetracosatetraenoyl-CoA + sn-glycerol-3-phosphate → 1-acylglycerol-3P-9,12,15,18-tetraco + CoA in the cytosol. glycerol-3-phosphate acyltransferase (EC 2.3.1.15), encoded by GPAM or GPAT3 or GPAT4 or GPAT2. PMID 12573444, 17170135, 17389595.
- (6Z,9Z,12Z,15Z,18Z)-tetracosapentaenoyl-CoA + sn-glycerol-3-phosphate → 1-acylglycerol-3P-6,9,12,15,18-tetraco + CoA in the cytosol. glycerol-3-phosphate acyltransferase (EC 2.3.1.15), encoded by GPAM or GPAT3 or GPAT4 or GPAT2. PMID 12573444, 17170135, 17389595.
- (4Z,7Z,10Z,13Z,16Z)-docosapentaenoyl-CoA + sn-glycerol-3-phosphate → 1-acylglycerol-3P-4,7,10,13,16-docosa + CoA in the cytosol. glycerol-3-phosphate acyltransferase (EC 2.3.1.15), encoded by GPAM or GPAT3 or GPAT4 or GPAT2. PMID 12573444, 17170135, 17389595.
- (11Z,14Z)-eicosadienoyl-CoA + sn-glycerol-3-phosphate → 1-acylglycerol-3P-11,14-eicosa + CoA in the cytosol. glycerol-3-phosphate 1-O-acyltransferase ((11Z,14Z)-eicosadienoyl-CoA) (EC 2.3.1.15), encoded by GPAM or GPAT3 or GPAT4 or GPAT2. PMID 12573444, 17170135, 17389595. MetaNetX MNXR205122.
- (13Z,16Z)-docosadienoyl-CoA + sn-glycerol-3-phosphate → 1-acylglycerol-3P-13,16-docosa + CoA in the cytosol. glycerol-3-phosphate 1-O-acyltransferase ((13Z,16Z)-docosadienoyl-CoA) (EC 2.3.1.15), encoded by GPAM or GPAT3 or GPAT4 or GPAT2. PMID 12573444, 17170135, 17389595.
- 10,13,16-docosatrienoyl-CoA + sn-glycerol-3-phosphate → 1-acylglycerol-3P-10,13,16-docosa + CoA in the cytosol. glycerol-3-phosphate 1-O-acyltransferase (10,13,16-docosatrienoyl-CoA) (EC 2.3.1.15), encoded by GPAM or GPAT3 or GPAT4 or GPAT2. PMID 12573444, 17170135, 17389595.
- 1-acylglycerol-LD-TG1 pool + ATP → ADP + H+ + 1-acylglycerol-3P pool in the cytosol. ATP:acylglycerol 3-phosphotransferase (EC 2.7.1.94), encoded by AGK. KEGG R02757.
- 1-acylglycerol-3P pool + acyl-CoA pool → CoA + phosphatidate-LD-TAG pool in the cytosol. acyl-CoA:1-acyl-sn-glycerol-3-phosphate 2-O-acyltransferase (EC 2.3.1.51), encoded by ABHD5 or AGPAT4 or MBOAT2 or AGPAT5 or AGPAT3 or AGPAT2 or MBOAT1 or LCLAT1 or AGPAT1. PMID 16620771. Rhea 19709; KEGG R02241.
- H2O + phosphatidate-LD-TAG pool → 1,2-diacylglycerol-LD-TAG pool + Pi in the cytosol. 1,2-diacyl-sn-glycerol 3-phosphate phosphohydrolase (EC 3.1.3.4), encoded by PLPP1 or LPIN2 or PLPPR2 or PLPPR4 or PLPPR3 or LPIN3 or LPIN1 or PLPP2 or PLPP5 or PLPP3 or PLPP4. PMID 15258914, 8403799. Rhea 27429; KEGG R02239.
- 1-acylglycerol-LD-PC pool + ATP → ADP + H+ + 1-acylglycerol-3P pool in the cytosol. ATP:acylglycerol 3-phosphotransferase (EC 2.7.1.94), encoded by AGK. KEGG R02757.
- 1-acylglycerol-LD-PE pool + ATP → ADP + H+ + 1-acylglycerol-3P pool in the cytosol. ATP:acylglycerol 3-phosphotransferase (EC 2.7.1.94), encoded by AGK. KEGG R02757.
- 1-acylglycerol-LD-PS pool + ATP → ADP + H+ + 1-acylglycerol-3P pool in the cytosol. ATP:acylglycerol 3-phosphotransferase (EC 2.7.1.94), encoded by AGK. KEGG R02757.
- 1-acylglycerol-LD-PI pool + ATP → ADP + H+ + 1-acylglycerol-3P pool in the cytosol. ATP:acylglycerol 3-phosphotransferase (EC 2.7.1.94), encoded by AGK. KEGG R02757.
- 1-acylglycerol-LD-SM pool + ATP → ADP + H+ + 1-acylglycerol-3P pool in the cytosol. ATP:acylglycerol 3-phosphotransferase (EC 2.7.1.94), encoded by AGK. KEGG R02757.
- ethanolamine-phosphate + H2O → acetaldehyde + H+ + NH3 + Pi in the cytosol. ethanolamine-phosphate phosphate-lyase (deaminating (EC 4.2.3.2), encoded by ETNPPL. PMID 5498429. Rhea 17890, 17889; KEGG R00748; MetaNetX MNXR105311.
- DHAP + H2O ⇌ glycerone + Pi in the extracellular. Glycerone phosphate phosphohydrolase (EC 3.1.3.1), encoded by ALPL or ALPP or ALPG or ALPI. PMID 1730777, 3042787. Rhea 51728; KEGG R01010; MetaNetX MNXR95764.
- H2O + PC-LD pool → 2-lysolecithin pool + H+ + fatty acid pool in the lysosome. phosphatidylcholine 2-acylhydrolase (EC 3.1.1.4), encoded by PLA2G10 or PLA2G3 or PLA2G4C or PLA2G4A or PLA2G2D or PLA2G12A or PLA2G5 or PLA2G2F or PLA2G4D or PLB1 or PLA2G4F or PLA2G1B or PLAAT3 or PLA2G6 or PLA2G4E or PLA2G2A or PLA2G2E or PLA2G4B. PMID 11275266, 14744027, 7356635. KEGG R01315.
- 1-alkyl-2-acylglycerol + CDP-ethanolamine → 1-alkyl-2-acylglycerophosphoethanolamine + CMP + H+ in the cytosol. CDPethanolamine:1-alkyl-2-acylglycerol ethanolaminephosphotransferase (EC 2.7.8.1), encoded by CEPT1 or SELENOI. Rhea 36187; KEGG R06364; MetaNetX MNXR149544.

Subsystem: Glycerolipid metabolism